SRR9205684.asm1 (Gibbons-Lab/2021_microbiome_course_data): Terpenoid backbone biosynthesis
Organism: an organism or community that the file does not name
3 reactions and 3 genes.
The model file names no subsystems; reactions are grouped by the subsystem or pathway that their identifiers have in BiGG, VMH, KEGG or MetaCyc, so a group may be only a fragment of its pathway.

1. Geranylgeranyltranstransferase (GGTT), EC 2.5.1.81
   Geranylgeranyl diphosphate + Isopentenyl diphosphate -> All trans Pentaprenyl diphosphate + Diphosphate  (cytosol)
   Genes: k141_111_9 or k141_46_96

2. Trans pentaprenyltranstransferase (PPTT), EC 2.5.1.-
   Isopentenyl diphosphate + All trans Pentaprenyl diphosphate -> All trans Hexaprenyl diphosphate + Diphosphate  (cytosol)
   Genes: k141_111_9

3. 2C-methyl-D-erythritol 2,4 cyclodiphosphate dehydratase (MECDPDH_syn)
   2-C-methyl-D-erythritol 2,4-cyclodiphosphate + Nicotinamide adenine dinucleotide phosphate - reduced -> 1-hydroxy-2-methyl-2-(E)-butenyl 4-diphosphate + H2O + Nicotinamide adenine dinucleotide phosphate  (cytosol)
   Genes: k141_115_224

Genes: k141_111_9, k141_46_96, k141_115_224